Organism: Homo sapiens
Category: Metabolic

Steps
1. NADH + Dihydroxyacetone phosphate + Hydrogen Ion => NAD + Glycerol 3-phosphate; enzyme: Glycerol-3-phosphate dehydrogenase [NAD(+)], cytoplasmic (GPD1)
2. Stearoyl-CoA + Glycerol 3-phosphate => Coenzyme A + LPA(18:0/0:0); enzyme: Glycerol-3-phosphate acyltransferase 1, mitochondrial (GPAM)
3. LPA(18:0/0:0) + Stearidonoyl-CoA => Coenzyme A + PA(18:0/18:4(6Z,9Z,12Z,15Z)); enzyme: 1-acyl-sn-glycerol-3-phosphate acyltransferase alpha (AGPAT1)
4. Water + PA(18:0/18:4(6Z,9Z,12Z,15Z)) => DG(18:0/18:4(6Z,9Z,12Z,15Z)/0:0) + Phosphate; enzyme: Phosphatidate phosphatase LPIN1 (LPIN1)
5. Eicosanoyl-CoA + DG(18:0/18:4(6Z,9Z,12Z,15Z)/0:0) => Coenzyme A + TG(18:0/18:4(6Z,9Z,12Z,15Z)/20:0); enzyme: Diacylglycerol O-acyltransferase 1 (DGAT1)

Linked pathways
Glycolysis via Dihydroxyacetone phosphate

Proteins
Glycerol-3-phosphate acyltransferase 1, mitochondrial (GPAM, Q9HCL2); Glycerol-3-phosphate dehydrogenase [NAD(+)], cytoplasmic (GPD1, P21695); 1-acyl-sn-glycerol-3-phosphate acyltransferase alpha (AGPAT1, Q99943); Diacylglycerol O-acyltransferase 1 (DGAT1, O75907); Phosphatidate phosphatase LPIN1 (LPIN1, Q14693)

Metabolites
Coenzyme A; DG(18:0/18:4(6Z,9Z,12Z,15Z)/0:0); Dihydroxyacetone phosphate; Eicosanoyl-CoA; Glycerol 3-phosphate; Hydrogen Ion; LPA(18:0/0:0); NAD; NADH; PA(18:0/18:4(6Z,9Z,12Z,15Z)); Phosphate; Stearidonoyl-CoA; Stearoyl-CoA; TG(18:0/18:4(6Z,9Z,12Z,15Z)/20:0); Water

Description
A triglyceride (TG, triacylglycerol, TAG, or triacylglyceride) is an ester derived from glycerol and three fatty acids. Triglycerides are the main constituents of body fat in humans and other animals, as well as vegetable fat. They are also present in the blood to enable the bidirectional transference of adipose fat and blood glucose from the liver, and are a major component of human skin oils. (Wikipedia) De novo biosynthesis of triglycerides is also known as the phosphatidic acid pathway, and it is mainly associated with the liver and adipose tissue. All membrane-localized enzymes are coloured dark green in the image. First, dihydroxyacetone phosphate (or glycerone phosphate) from glycolysis is used by the cytosolic enzyme glycerol-3-phosphate dehydrogenase [NAD(+)] to synthesize sn-glycerol 3-phosphate. Second, the mitochondrial outer membrane enzyme glycerol-3-phosphate acyltransferase esterifies an acyl-group to the sn-1 position of sn-glycerol 3-phosphate to form 1-acyl-sn-glycerol 3-phosphate (lysophosphatidic acid or LPA). The next three steps are localized to the endoplasmic reticulum membrane. The enzyme 1-acyl-sn-glycerol-3-phosphate acyltransferase converts LPA into phosphatidic acid (1,2-diacyl-sn-glycerol 3-phosphate) by esterifying an acyl-group to the sn-2 position of the glycerol backbone. Next, magnesium-dependent phosphatidate phosphatase catalyzes the conversion of phosphatidic acid into diacylglycerol. Last, the enzyme diacylglycerol O-acyltransferase synthesizes triacylglycerol from diacylglycerol and a fatty acyl-CoA.

References
PMID 18238778, PMID 21873652, PMID 16214399, PMID 8944226, PMID 24549054, PMID 7772607, PMID 14702039, PMID 17974005

Pathway: De Novo Triacylglycerol Biosynthesis TG(18:0/18:4(6Z,9Z,12Z,15Z)/20:0) (SMP0018744, PW019619)